Biosynthesis of secondary metabolites - Leptolyngbya sp. PCC 7376 (part 1 of 3)
KEGG pathway lep01110
Organism: Leptolyngbya sp. PCC 7376 (Prokaryotes > Bacteria > Cyanobacteriota > Picosynechococcus)
Derived from the reference map by orthology, which does not show that the pathway is active here.
Class: Pathway map

Tocopherol/tocotorienol biosynthesis, homogentisate + phytyl/geranylgeranyl-PP => tocopherol/tocotorienol (module M00112, complete in this genome):
1) Phytyl diphosphate + Homogentisate <=> 2-Methyl-6-phytylquinol. Phytyl diphosphate + Homogentisate <=> 2-Methyl-6-phytylquinol + Diphosphate + CO2 (R07500, EC 2.5.1.115). Catalysed by homogentisate phytyltransferase / homogentisate geranylgeranyltransferase: Lepto7376_3018.
2) 2-Methyl-6-phytylquinol <=> 2,3-Dimethyl-5-phytylquinol. 2-Methyl-6-phytylquinol + S-Adenosyl-L-methionine <=> 2,3-Dimethyl-5-phytylquinol + S-Adenosyl-L-homocysteine (R07501, EC 2.1.1.295). Catalysed by MPBQ/MSBQ methyltransferase: Lepto7376_1190.
3) 2,3-Dimethyl-5-phytylquinol <=> gamma-Tocopherol (R07502, EC 5.5.1.24). Catalysed by tocopherol cyclase: Lepto7376_2265.
4) gamma-Tocopherol <=> alpha-Tocopherol. S-Adenosyl-L-methionine + gamma-Tocopherol <=> S-Adenosyl-L-homocysteine + alpha-Tocopherol (R07236, EC 2.1.1.95). Catalysed by tocopherol O-methyltransferase: Lepto7376_4312.
5) From the product of step 1: 2-Methyl-6-phytylquinol <=> delta-Tocopherol (R07503, EC 5.5.1.24). Catalysed by tocopherol cyclase: Lepto7376_2265.
6) delta-Tocopherol <=> beta-Tocopherol. delta-Tocopherol + S-Adenosyl-L-methionine <=> beta-Tocopherol + S-Adenosyl-L-homocysteine (R07504, EC 2.1.1.95). Catalysed by tocopherol O-methyltransferase: Lepto7376_4312.
7) From the substrate of step 1: Geranylgeranyl diphosphate + Homogentisate <=> 6-Geranylgeranyl-2-methylbenzene-1,4-diol. Geranylgeranyl diphosphate + Homogentisate <=> Diphosphate + 6-Geranylgeranyl-2-methylbenzene-1,4-diol + CO2 (R10708, EC 2.5.1.116). Catalysed by homogentisate phytyltransferase / homogentisate geranylgeranyltransferase: Lepto7376_3018.
8) 6-Geranylgeranyl-2-methylbenzene-1,4-diol <=> 6-Geranylgeranyl-2,3-dimethylbenzene-1,4-diol. S-Adenosyl-L-methionine + 6-Geranylgeranyl-2-methylbenzene-1,4-diol <=> S-Adenosyl-L-homocysteine + 6-Geranylgeranyl-2,3-dimethylbenzene-1,4-diol (R10710, EC 2.1.1.295). Catalysed by MPBQ/MSBQ methyltransferase: Lepto7376_1190.
9) 6-Geranylgeranyl-2,3-dimethylbenzene-1,4-diol <=> gamma-Tocotrienol. gamma-Tocotrienol <=> 6-Geranylgeranyl-2,3-dimethylbenzene-1,4-diol (R10624, EC 5.5.1.24). Catalysed by tocopherol cyclase: Lepto7376_2265.
10) gamma-Tocotrienol <=> alpha-Tocotrienol. S-Adenosyl-L-methionine + gamma-Tocotrienol <=> S-Adenosyl-L-homocysteine + alpha-Tocotrienol (R10491, EC 2.1.1.95). Catalysed by tocopherol O-methyltransferase: Lepto7376_4312.
11) From the product of step 7: 6-Geranylgeranyl-2-methylbenzene-1,4-diol <=> delta-Tocotrienol. delta-Tocotrienol <=> 6-Geranylgeranyl-2-methylbenzene-1,4-diol (R10623, EC 5.5.1.24). Catalysed by tocopherol cyclase: Lepto7376_2265.
12) delta-Tocotrienol <=> beta-Tocotrienol. S-Adenosyl-L-methionine + delta-Tocotrienol <=> S-Adenosyl-L-homocysteine + beta-Tocotrienol (R10492, EC 2.1.1.95). Catalysed by tocopherol O-methyltransferase: Lepto7376_4312.

Lycopene biosynthesis, geranylgeranyl-PP => lycopene (module M00097, complete in this genome):
1) Geranylgeranyl diphosphate <=> Prephytoene diphosphate. 2 Geranylgeranyl diphosphate <=> Diphosphate + Prephytoene diphosphate (R02065, EC 2.5.1.32). Catalysed by 15-cis-phytoene synthase: Lepto7376_2524.
2) Prephytoene diphosphate <=> 15-cis-Phytoene. Prephytoene diphosphate <=> Diphosphate + 15-cis-Phytoene (R04218, EC 2.5.1.32). Catalysed by 15-cis-phytoene synthase: Lepto7376_2524.
3) 15-cis-Phytoene <=> 15,9'-dicis-Phytofluene. 15-cis-Phytoene + Plastoquinone <=> 15,9'-dicis-Phytofluene + Plastoquinol (R09653, EC 1.3.5.5). Catalysed by 15-cis-phytoene desaturase: Lepto7376_2525.
4) 15,9'-dicis-Phytofluene <=> 9,15,9'-tricis-zeta-Carotene. 15,9'-dicis-Phytofluene + Plastoquinone <=> 9,15,9'-tricis-zeta-Carotene + Plastoquinol (R09654, EC 1.3.5.5). Catalysed by 15-cis-phytoene desaturase: Lepto7376_2525.
5) 9,15,9'-tricis-zeta-Carotene <=> 9,9'-dicis-zeta-Carotene (R09655, EC 5.2.1.12). Catalysed by zeta-carotene isomerase: Lepto7376_2047.
6) 9,9'-dicis-zeta-Carotene <=> 7,9,9'-tricis-Neurosporene. 9,9'-dicis-zeta-Carotene + Quinone <=> 7,9,9'-tricis-Neurosporene + Hydroquinone (R09656, EC 1.3.5.6). Catalysed by zeta-carotene desaturase: Lepto7376_0182.
7) 7,9,9'-tricis-Neurosporene <=> 7,9,7',9'-tetracis-Lycopene. 7,9,9'-tricis-Neurosporene + Quinone <=> 7,9,7',9'-tetracis-Lycopene + Hydroquinone (R09658, EC 1.3.5.6). Catalysed by zeta-carotene desaturase: Lepto7376_0182.
8) 7,9,7',9'-tetracis-Lycopene <=> Lycopene (R07512, EC 5.2.1.13). Catalysed by prolycopene isomerase: Lepto7376_0524.
9) From the product of step 2: 15-cis-Phytoene <=> all-trans-Phytofluene. Reaction R09692. No gene is listed for this step.
10) all-trans-Phytofluene <=> all-trans-zeta-Carotene. all-trans-Phytofluene + Acceptor <=> all-trans-zeta-Carotene + Reduced acceptor (R04787, EC 1.3.5.5). Catalysed by 15-cis-phytoene desaturase: Lepto7376_2525.
11) all-trans-zeta-Carotene <=> all-trans-Neurosporene. all-trans-zeta-Carotene + Reduced acceptor + Oxygen <=> all-trans-Neurosporene + 2 H2O + Acceptor (R04798, EC 1.3.5.6). Catalysed by zeta-carotene desaturase: Lepto7376_0182.
12) all-trans-Neurosporene <=> Lycopene. all-trans-Neurosporene + Reduced acceptor + Oxygen <=> Lycopene + Acceptor + 2 H2O (R04800, EC 1.3.5.6). Catalysed by zeta-carotene desaturase: Lepto7376_0182.

Valine/isoleucine biosynthesis, pyruvate => valine / 2-oxobutanoate => isoleucine (module M00019, complete in this genome):
1) Pyruvate <=> (S)-2-Acetolactate. (S)-2-Acetolactate + CO2 <=> 2 Pyruvate (R00226, EC 2.2.1.6). Catalysed by acetolactate synthase I/II/III large subunit: Lepto7376_1462, Lepto7376_1774; acetolactate synthase I/III small subunit: Lepto7376_2398.
2) (S)-2-Acetolactate <=> 3-Hydroxy-3-methyl-2-oxobutanoic acid (R05071, EC 1.1.1.86). Catalysed by ketol-acid reductoisomerase: Lepto7376_2030.
3) 3-Hydroxy-3-methyl-2-oxobutanoic acid <=> (R)-2,3-Dihydroxy-3-methylbutanoate. (R)-2,3-Dihydroxy-3-methylbutanoate + NADP+ <=> 3-Hydroxy-3-methyl-2-oxobutanoic acid + NADPH + H+ (R04440, EC 1.1.1.86). Catalysed by ketol-acid reductoisomerase: Lepto7376_2030.
* Alternative to steps 2-3: (S)-2-Acetolactate => (R)-2,3-Dihydroxy-3-methylbutanoate. (R)-2,3-Dihydroxy-3-methylbutanoate + NADP+ <=> (S)-2-Acetolactate + NADPH + H+ (R04439, EC 1.1.1.86). Catalysed by ketol-acid reductoisomerase: Lepto7376_2030.
4) (R)-2,3-Dihydroxy-3-methylbutanoate <=> 3-Methyl-2-oxobutanoic acid. (R)-2,3-Dihydroxy-3-methylbutanoate <=> 3-Methyl-2-oxobutanoic acid + H2O (R04441, EC 4.2.1.9). Catalysed by dihydroxy-acid dehydratase: Lepto7376_1220.
5) 3-Methyl-2-oxobutanoic acid <=> L-Valine. L-Valine + 2-Oxoglutarate <=> 3-Methyl-2-oxobutanoic acid + L-Glutamate (R01214, EC 2.6.1.42). Catalysed by branched-chain amino acid aminotransferase: Lepto7376_3409.
6) New starting compound: 2-Oxobutanoate <=> (S)-2-Aceto-2-hydroxybutanoate. Pyruvate + 2-Oxobutanoate <=> (S)-2-Aceto-2-hydroxybutanoate + CO2 (R08648, EC 2.2.1.6). Catalysed by acetolactate synthase I/II/III large subunit: Lepto7376_1462, Lepto7376_1774; acetolactate synthase I/III small subunit: Lepto7376_2398.
7) (S)-2-Aceto-2-hydroxybutanoate <=> (R)-3-Hydroxy-3-methyl-2-oxopentanoate (R05069, EC 1.1.1.86). Catalysed by ketol-acid reductoisomerase: Lepto7376_2030.
8) (R)-3-Hydroxy-3-methyl-2-oxopentanoate <=> (R)-2,3-Dihydroxy-3-methylpentanoate. (R)-2,3-Dihydroxy-3-methylpentanoate + NADP+ <=> (R)-3-Hydroxy-3-methyl-2-oxopentanoate + NADPH + H+ (R05068, EC 1.1.1.86). Catalysed by ketol-acid reductoisomerase: Lepto7376_2030.
9) (R)-2,3-Dihydroxy-3-methylpentanoate <=> (S)-3-Methyl-2-oxopentanoic acid. (R)-2,3-Dihydroxy-3-methylpentanoate <=> (S)-3-Methyl-2-oxopentanoic acid + H2O (R05070, EC 4.2.1.9). Catalysed by dihydroxy-acid dehydratase: Lepto7376_1220.
10) (S)-3-Methyl-2-oxopentanoic acid <=> L-Isoleucine. L-Isoleucine + 2-Oxoglutarate <=> (S)-3-Methyl-2-oxopentanoic acid + L-Glutamate (R02199, EC 2.6.1.42). Catalysed by branched-chain amino acid aminotransferase: Lepto7376_3409.

Heme biosynthesis, plants and bacteria, glutamate => heme (module M00121, complete in this genome):
1) L-Glutamate <=> L-Glutamyl-tRNA(Glu). tRNA(Glu) + L-Glutamate + ATP <=> L-Glutamyl-tRNA(Glu) + Diphosphate + AMP (R05578, EC 6.1.1.17). Catalysed by glutamyl-tRNA synthetase: Lepto7376_0340.
2) L-Glutamyl-tRNA(Glu) <=> (S)-4-Amino-5-oxopentanoate. L-Glutamyl-tRNA(Glu) + NADPH + H+ <=> (S)-4-Amino-5-oxopentanoate + tRNA(Glu) + NADP+ (R04109, EC 1.2.1.70). Catalysed by glutamyl-tRNA reductase: Lepto7376_0766.
3) (S)-4-Amino-5-oxopentanoate <=> 5-Aminolevulinate. 5-Aminolevulinate <=> (S)-4-Amino-5-oxopentanoate (R02272, EC 5.4.3.8). Catalysed by glutamate-1-semialdehyde 2,1-aminomutase: Lepto7376_2320, Lepto7376_3947.
4) 5-Aminolevulinate <=> Porphobilinogen. 2 5-Aminolevulinate <=> Porphobilinogen + 2 H2O (R00036, EC 4.2.1.24). Catalysed by porphobilinogen synthase: Lepto7376_0010.
5) Porphobilinogen <=> Hydroxymethylbilane. 4 Porphobilinogen + H2O <=> Hydroxymethylbilane + 4 Ammonia (R00084, EC 2.5.1.61). Catalysed by hydroxymethylbilane synthase: Lepto7376_4331.
6) Hydroxymethylbilane <=> Uroporphyrinogen III. Hydroxymethylbilane <=> Uroporphyrinogen III + H2O (R03165, EC 4.2.1.75). Catalysed by uroporphyrinogen III methyltransferase / synthase: Lepto7376_2538.
7) Uroporphyrinogen III <=> Coproporphyrinogen III. Uroporphyrinogen III <=> Coproporphyrinogen III + 4 CO2 (R03197, EC 4.1.1.37). Catalysed by uroporphyrinogen decarboxylase: Lepto7376_0789.
8) Coproporphyrinogen III <=> Protoporphyrinogen IX. Coproporphyrinogen III + Oxygen <=> Protoporphyrinogen IX + 2 CO2 + 2 H2O (R03220, EC 1.3.3.3). Catalysed by coproporphyrinogen III oxidase: Lepto7376_2515. Alternatively: Coproporphyrinogen III + 2 S-Adenosyl-L-methionine <=> Protoporphyrinogen IX + 2 CO2 + 2 L-Methionine + 2 5'-Deoxyadenosine (R06895, EC 1.3.98.3). Catalysed by oxygen-independent coproporphyrinogen III oxidase: Lepto7376_1353.
9) Protoporphyrinogen IX => Protoporphyrin. Protoporphyrinogen IX + 3 Acceptor <=> Protoporphyrin + 3 Reduced acceptor (R12605, EC 1.3.99.-). Catalysed by protoporphyrinogen IX oxidase: Lepto7376_1453.
10) Protoporphyrin <=> Heme. Protoporphyrin + Fe2+ <=> Heme + 2 H+ (R00310, EC 4.98.1.1). Catalysed by protoporphyrin/coproporphyrin ferrochelatase: Lepto7376_3528.

C5 isoprenoid biosynthesis, non-mevalonate pathway (module M00096, complete in this genome):
1) D-Glyceraldehyde 3-phosphate + Pyruvate <=> 1-Deoxy-D-xylulose 5-phosphate. Pyruvate + D-Glyceraldehyde 3-phosphate <=> 1-Deoxy-D-xylulose 5-phosphate + CO2 (R05636, EC 2.2.1.7). Catalysed by 1-deoxy-D-xylulose-5-phosphate synthase: Lepto7376_4512.
2) 1-Deoxy-D-xylulose 5-phosphate <=> 2-C-Methyl-D-erythritol 4-phosphate. 2-C-Methyl-D-erythritol 4-phosphate + NADP+ <=> 1-Deoxy-D-xylulose 5-phosphate + NADPH + H+ (R05688, EC 1.1.1.267). Catalysed by 1-deoxy-D-xylulose-5-phosphate reductoisomerase: Lepto7376_1782.
3) 2-C-Methyl-D-erythritol 4-phosphate <=> 4-(Cytidine 5'-diphospho)-2-C-methyl-D-erythritol. 2-C-Methyl-D-erythritol 4-phosphate + CTP <=> 4-(Cytidine 5'-diphospho)-2-C-methyl-D-erythritol + Diphosphate (R05633, EC 2.7.7.60). Catalysed by 2-C-methyl-D-erythritol 4-phosphate cytidylyltransferase: Lepto7376_3511.
4) 4-(Cytidine 5'-diphospho)-2-C-methyl-D-erythritol <=> 2-Phospho-4-(cytidine 5'-diphospho)-2-C-methyl-D-erythritol. 4-(Cytidine 5'-diphospho)-2-C-methyl-D-erythritol + ATP <=> 2-Phospho-4-(cytidine 5'-diphospho)-2-C-methyl-D-erythritol + ADP (R05634, EC 2.7.1.148). Catalysed by 4-diphosphocytidyl-2-C-methyl-D-erythritol kinase: Lepto7376_0912.
5) 2-Phospho-4-(cytidine 5'-diphospho)-2-C-methyl-D-erythritol <=> 2-C-Methyl-D-erythritol 2,4-cyclodiphosphate. 2-Phospho-4-(cytidine 5'-diphospho)-2-C-methyl-D-erythritol <=> 2-C-Methyl-D-erythritol 2,4-cyclodiphosphate + CMP (R05637, EC 4.6.1.12). Catalysed by 2-C-methyl-D-erythritol 2,4-cyclodiphosphate synthase: Lepto7376_3055.
6) 2-C-Methyl-D-erythritol 2,4-cyclodiphosphate <=> 1-Hydroxy-2-methyl-2-butenyl 4-diphosphate. 2-C-Methyl-D-erythritol 2,4-cyclodiphosphate + 2 Reduced ferredoxin <=> 1-Hydroxy-2-methyl-2-butenyl 4-diphosphate + H2O + 2 Oxidized ferredoxin (R08689, EC 1.17.7.1). Catalysed by (E)-4-hydroxy-3-methylbut-2-enyl-diphosphate synthase: Lepto7376_4228. Alternatively: 1-Hydroxy-2-methyl-2-butenyl 4-diphosphate + H2O + Oxidized flavodoxin <=> 2-C-Methyl-D-erythritol 2,4-cyclodiphosphate + Reduced flavodoxin (R10859, EC 1.17.7.3). Catalysed by (E)-4-hydroxy-3-methylbut-2-enyl-diphosphate synthase: Lepto7376_4228.
7) 1-Hydroxy-2-methyl-2-butenyl 4-diphosphate <=> Isopentenyl diphosphate. 1-Hydroxy-2-methyl-2-butenyl 4-diphosphate + 2 Reduced ferredoxin + 2 H+ <=> Isopentenyl diphosphate + 2 Oxidized ferredoxin + H2O (R05884, EC 1.17.7.4). Catalysed by 4-hydroxy-3-methylbut-2-en-1-yl diphosphate reductase: Lepto7376_4289.
8) Isopentenyl diphosphate <=> Dimethylallyl diphosphate (R01123, EC 5.3.3.2). Catalysed by isopentenyl-diphosphate Delta-isomerase: Lepto7376_0301.

Lysine biosynthesis, DAP aminotransferase pathway, aspartate => lysine (module M00527, complete in this genome):
1) L-Aspartate <=> 4-Phospho-L-aspartate. ATP + L-Aspartate <=> ADP + 4-Phospho-L-aspartate (R00480, EC 2.7.2.4). Catalysed by aspartate kinase: Lepto7376_4405.
2) 4-Phospho-L-aspartate <=> L-Aspartate 4-semialdehyde. L-Aspartate 4-semialdehyde + Orthophosphate + NADP+ <=> 4-Phospho-L-aspartate + NADPH + H+ (R02291, EC 1.2.1.11). Catalysed by aspartate-semialdehyde dehydrogenase: Lepto7376_4414.
3) L-Aspartate 4-semialdehyde <=> (2S,4S)-4-Hydroxy-2,3,4,5-tetrahydrodipicolinate. L-Aspartate 4-semialdehyde + Pyruvate <=> (2S,4S)-4-Hydroxy-2,3,4,5-tetrahydrodipicolinate + H2O (R10147, EC 4.3.3.7). Catalysed by 4-hydroxy-tetrahydrodipicolinate synthase: Lepto7376_4413.
4) (2S,4S)-4-Hydroxy-2,3,4,5-tetrahydrodipicolinate <=> 2,3,4,5-Tetrahydrodipicolinate. 2,3,4,5-Tetrahydrodipicolinate + NAD+ + H2O <=> (2S,4S)-4-Hydroxy-2,3,4,5-tetrahydrodipicolinate + NADH + H+ (R04198, EC 1.17.1.8). Catalysed by 4-hydroxy-tetrahydrodipicolinate reductase: Lepto7376_4176. Alternatively: 2,3,4,5-Tetrahydrodipicolinate + NADP+ + H2O <=> (2S,4S)-4-Hydroxy-2,3,4,5-tetrahydrodipicolinate + NADPH + H+ (R04199, EC 1.17.1.8). Catalysed by 4-hydroxy-tetrahydrodipicolinate reductase: Lepto7376_4176.
5) 2,3,4,5-Tetrahydrodipicolinate <=> LL-2,6-Diaminoheptanedioate. LL-2,6-Diaminoheptanedioate + 2-Oxoglutarate <=> 2,3,4,5-Tetrahydrodipicolinate + L-Glutamate + H2O (R07613, EC 2.6.1.83). Catalysed by LL-diaminopimelate aminotransferase: Lepto7376_0564, Lepto7376_0699.
6) LL-2,6-Diaminoheptanedioate <=> meso-2,6-Diaminoheptanedioate (R02735, EC 5.1.1.7). Catalysed by diaminopimelate epimerase: Lepto7376_1109.
7) meso-2,6-Diaminoheptanedioate <=> L-Lysine. meso-2,6-Diaminoheptanedioate <=> L-Lysine + CO2 (R00451, EC 4.1.1.20). Catalysed by diaminopimelate decarboxylase: Lepto7376_4503.

Tryptophan biosynthesis, chorismate => tryptophan (module M00023, complete in this genome):
1) Chorismate <=> Anthranilate. Chorismate + Ammonia <=> Anthranilate + Pyruvate + H2O (R00985, EC 4.1.3.27). Catalysed by anthranilate synthase component I: Lepto7376_2198; anthranilate synthase component II: Lepto7376_2574. Alternatively: Chorismate + L-Glutamine <=> Anthranilate + Pyruvate + L-Glutamate (R00986, EC 4.1.3.27). Catalysed by anthranilate synthase component I: Lepto7376_2198; anthranilate synthase component II: Lepto7376_2574.
2) Anthranilate <=> N-(5-Phospho-D-ribosyl)anthranilate. N-(5-Phospho-D-ribosyl)anthranilate + Diphosphate <=> Anthranilate + 5-Phospho-alpha-D-ribose 1-diphosphate (R01073, EC 2.4.2.18). Catalysed by anthranilate phosphoribosyltransferase: Lepto7376_1699.
3) N-(5-Phospho-D-ribosyl)anthranilate <=> 1-(2-Carboxyphenylamino)-1-deoxy-D-ribulose 5-phosphate (R03509, EC 5.3.1.24). Catalysed by phosphoribosylanthranilate isomerase: Lepto7376_0965.
4) 1-(2-Carboxyphenylamino)-1-deoxy-D-ribulose 5-phosphate <=> Indoleglycerol phosphate. 1-(2-Carboxyphenylamino)-1-deoxy-D-ribulose 5-phosphate <=> Indoleglycerol phosphate + CO2 + H2O (R03508, EC 4.1.1.48). Catalysed by indole-3-glycerol phosphate synthase: Lepto7376_0962.
5) Indoleglycerol phosphate <=> L-Tryptophan. L-Serine + Indoleglycerol phosphate <=> L-Tryptophan + D-Glyceraldehyde 3-phosphate + H2O (R02722, EC 4.2.1.20). Catalysed by tryptophan synthase alpha chain: Lepto7376_1982; tryptophan synthase beta chain: Lepto7376_2038.

Threonine biosynthesis, aspartate => homoserine => threonine (module M00018, complete in this genome):
1) L-Aspartate <=> 4-Phospho-L-aspartate. Reaction R00480 (Lepto7376_4405), as in step 1 of module M00527.
2) 4-Phospho-L-aspartate <=> L-Aspartate 4-semialdehyde. Reaction R02291 (Lepto7376_4414), as in step 2 of module M00527.
3) L-Aspartate 4-semialdehyde <=> L-Homoserine. L-Homoserine + NAD+ <=> L-Aspartate 4-semialdehyde + NADH + H+ (R01773, EC 1.1.1.3). Catalysed by homoserine dehydrogenase: Lepto7376_2733. Alternatively: L-Homoserine + NADP+ <=> L-Aspartate 4-semialdehyde + NADPH + H+ (R01775, EC 1.1.1.3). Catalysed by homoserine dehydrogenase: Lepto7376_2733.
4) L-Homoserine <=> O-Phospho-L-homoserine. ATP + L-Homoserine <=> ADP + O-Phospho-L-homoserine (R01771, EC 2.7.1.39). Catalysed by homoserine kinase: Lepto7376_4509.
5) O-Phospho-L-homoserine <=> L-Threonine. O-Phospho-L-homoserine + H2O <=> L-Threonine + Orthophosphate (R01466, EC 4.2.3.1). Catalysed by threonine synthase: Lepto7376_3290, Lepto7376_4426.

Ornithine-ammonia cycle (module M00978, complete in this genome):
1) Ammonia <=> L-Glutamine. ATP + L-Glutamate + Ammonia <=> ADP + Orthophosphate + L-Glutamine (R00253, EC 6.3.1.2). Catalysed by glutamine synthetase: Lepto7376_0545.
2) L-Glutamine <=> Carbamoyl phosphate. 2 ATP + L-Glutamine + HCO3- + H2O <=> 2 ADP + Orthophosphate + L-Glutamate + Carbamoyl phosphate (R00575, EC 6.3.5.5). Catalysed by carbamoyl-phosphate synthase large subunit: Lepto7376_4186; carbamoyl-phosphate synthase small subunit: Lepto7376_4570.
3) Carbamoyl phosphate <=> L-Citrulline. Carbamoyl phosphate + L-Ornithine <=> Orthophosphate + L-Citrulline (R01398, EC 2.1.3.3). Catalysed by ornithine carbamoyltransferase: Lepto7376_0058.
4) L-Citrulline <=> N-(L-Arginino)succinate. ATP + L-Citrulline + L-Aspartate <=> AMP + Diphosphate + N-(L-Arginino)succinate (R01954, EC 6.3.4.5). Catalysed by argininosuccinate synthase: Lepto7376_1301.
5) N-(L-Arginino)succinate <=> L-Arginine. N-(L-Arginino)succinate <=> Fumarate + L-Arginine (R01086, EC 4.3.2.1). Catalysed by argininosuccinate lyase: Lepto7376_4190.
6) L-Arginine <=> CO2 + Ammonia. L-Arginine + 2 H2O <=> L-Ornithine + CO2 + 2 Ammonia (R13308, EC 3.5.3.27). Catalysed by arginine dihydrolase / ornithine cyclodeaminase: Lepto7376_0934.

Pantothenate biosynthesis, valine/L-aspartate => pantothenate (module M00119, complete in this genome):
1) L-Valine <=> 3-Methyl-2-oxobutanoic acid. Reaction R01214 (Lepto7376_3409), as in step 5 of module M00019.
2) 3-Methyl-2-oxobutanoic acid <=> 2-Dehydropantoate. 5,10-Methylenetetrahydrofolate + 3-Methyl-2-oxobutanoic acid + H2O <=> Tetrahydrofolate + 2-Dehydropantoate (R01226, EC 2.1.2.11). Catalysed by 3-methyl-2-oxobutanoate hydroxymethyltransferase: Lepto7376_2512.
3) 2-Dehydropantoate <=> (R)-Pantoate. (R)-Pantoate + NADP+ <=> 2-Dehydropantoate + NADPH + H+ (R02472, EC 1.1.1.169). Catalysed by 2-dehydropantoate 2-reductase: Lepto7376_3063.
4) New starting compound: L-Aspartate <=> beta-Alanine. L-Aspartate <=> beta-Alanine + CO2 (R00489, EC 4.1.1.11). Catalysed by aspartate 1-decarboxylase: Lepto7376_2682.
5) (R)-Pantoate + beta-Alanine <=> Pantothenate. ATP + (R)-Pantoate + beta-Alanine <=> AMP + Diphosphate + Pantothenate (R02473, EC 6.3.2.1). Catalysed by pantoate ligase / CMP/dCMP kinase: Lepto7376_0563.

Leucine biosynthesis, 2-oxoisovalerate => 2-oxoisocaproate (module M00432, complete in this genome):
1) 3-Methyl-2-oxobutanoic acid + Acetyl-CoA <=> alpha-Isopropylmalate. alpha-Isopropylmalate + CoA <=> Acetyl-CoA + 3-Methyl-2-oxobutanoic acid + H2O (R01213, EC 2.3.3.13). Catalysed by 2-isopropylmalate synthase: Lepto7376_3569, Lepto7376_4379.
2) alpha-Isopropylmalate <=> (2R,3S)-3-Isopropylmalate. alpha-Isopropylmalate <=> 2-Isopropylmaleate + H2O (R03968, EC 4.2.1.33). Catalysed by 3-isopropylmalate/(R)-2-methylmalate dehydratase large subunit: Lepto7376_3238; 3-isopropylmalate/(R)-2-methylmalate dehydratase small subunit: Lepto7376_1672. Then: (2R,3S)-3-Isopropylmalate <=> 2-Isopropylmaleate + H2O (R04001, EC 4.2.1.33). Catalysed by 3-isopropylmalate/(R)-2-methylmalate dehydratase large subunit: Lepto7376_3238; 3-isopropylmalate/(R)-2-methylmalate dehydratase small subunit: Lepto7376_1672.
3) (2R,3S)-3-Isopropylmalate => 4-Methyl-2-oxopentanoate. (2R,3S)-3-Isopropylmalate + NAD+ <=> (2S)-2-Isopropyl-3-oxosuccinate + NADH + H+ (R04426, EC 1.1.1.85). Catalysed by 3-isopropylmalate dehydrogenase: Lepto7376_0807. Then: 4-Methyl-2-oxopentanoate + CO2 <=> (2S)-2-Isopropyl-3-oxosuccinate (R01652). Non-enzymatic.

dTDP-L-Rha biosynthesis, Glc-1P => dTDP-L-Rha (module M00793, complete in this genome):
1) D-Glucose 1-phosphate <=> dTDP-glucose. dTTP + D-Glucose 1-phosphate <=> Diphosphate + dTDP-glucose (R02328, EC 2.7.7.24). Catalysed by glucose-1-phosphate thymidylyltransferase: Lepto7376_0529.
2) dTDP-glucose <=> dTDP-4-oxo-6-deoxy-D-glucose. dTDP-glucose <=> dTDP-4-oxo-6-deoxy-D-glucose + H2O (R06513, EC 4.2.1.46). Catalysed by dTDP-glucose 4,6-dehydratase: Lepto7376_0528, Lepto7376_0693.
3) dTDP-4-oxo-6-deoxy-D-glucose <=> dTDP-4-dehydro-beta-L-rhamnose (R06514, EC 5.1.3.13). Catalysed by dTDP-4-dehydrorhamnose 3,5-epimerase: Lepto7376_0530, Lepto7376_0533.
4) dTDP-4-dehydro-beta-L-rhamnose <=> dTDP-L-rhamnose. dTDP-L-rhamnose + NADP+ <=> dTDP-4-dehydro-beta-L-rhamnose + NADPH + H+ (R02777, EC 1.1.1.133). Catalysed by dTDP-4-dehydrorhamnose reductase: Lepto7376_0527.

Zeaxanthin biosynthesis, lycopene => beta-carotene => zeaxanthin (module M01045, complete in this genome):
1) Lycopene <=> gamma-Carotene (R05341, EC 5.5.1.19). Catalysed by lycopene cyclase CruA: Lepto7376_0727; lycopene cyclase CruP: Lepto7376_1690.
2) gamma-Carotene <=> beta-Carotene (R03824, EC 5.5.1.19). Catalysed by lycopene cyclase CruA: Lepto7376_0727; lycopene cyclase CruP: Lepto7376_1690.
3) beta-Carotene <=> beta-Cryptoxanthin. beta-Carotene + 2 Reduced ferredoxin + H+ + Oxygen <=> beta-Cryptoxanthin + 2 Oxidized ferredoxin + H2O (R07558, EC 1.14.13.-). Catalysed by beta-carotene hydroxylase: Lepto7376_1862.
4) beta-Cryptoxanthin <=> Zeaxanthin. beta-Cryptoxanthin + 2 Reduced ferredoxin + H+ + Oxygen <=> Zeaxanthin + 2 Oxidized ferredoxin + H2O (R07559, EC 1.14.13.-). Catalysed by beta-carotene hydroxylase: Lepto7376_1862.

C10-C20 isoprenoid biosynthesis, bacteria (module M00364, complete in this genome):
1) Dimethylallyl diphosphate + Isopentenyl diphosphate <=> Geranyl diphosphate. Dimethylallyl diphosphate + Isopentenyl diphosphate <=> Diphosphate + Geranyl diphosphate (R01658, EC 2.5.1.1). Catalysed by geranylgeranyl diphosphate synthase, type II: Lepto7376_2961.
2) Geranyl diphosphate + Isopentenyl diphosphate <=> trans,trans-Farnesyl diphosphate. Geranyl diphosphate + Isopentenyl diphosphate <=> Diphosphate + trans,trans-Farnesyl diphosphate (R02003, EC 2.5.1.10). Catalysed by geranylgeranyl diphosphate synthase, type II: Lepto7376_2961.
3) trans,trans-Farnesyl diphosphate + Isopentenyl diphosphate <=> Geranylgeranyl diphosphate. trans,trans-Farnesyl diphosphate + Isopentenyl diphosphate <=> Diphosphate + Geranylgeranyl diphosphate (R02061, EC 2.5.1.29). Catalysed by geranylgeranyl diphosphate synthase, type II: Lepto7376_2961.

Cysteine biosynthesis, serine => cysteine (module M00021, complete in this genome):
1) L-Serine <=> O-Acetyl-L-serine. L-Serine + Acetyl-CoA <=> O-Acetyl-L-serine + CoA (R00586, EC 2.3.1.30). Catalysed by serine O-acetyltransferase: Lepto7376_3284.
2) O-Acetyl-L-serine + Hydrogen sulfide <=> L-Cysteine. O-Acetyl-L-serine + Hydrogen sulfide <=> L-Cysteine + Acetate (R00897, EC 2.5.1.47). Catalysed by cysteine synthase: Lepto7376_0280, Lepto7376_2795.

Histidine biosynthesis, PRPP => histidine (module M00026, partly present):
1) 5-Phospho-alpha-D-ribose 1-diphosphate <=> 1-(5-Phospho-D-ribosyl)-ATP. 1-(5-Phospho-D-ribosyl)-ATP + Diphosphate <=> ATP + 5-Phospho-alpha-D-ribose 1-diphosphate (R01071, EC 2.4.2.17). Catalysed by ATP phosphoribosyltransferase: Lepto7376_3378; ATP phosphoribosyltransferase regulatory subunit: Lepto7376_3377.
2) 1-(5-Phospho-D-ribosyl)-ATP <=> Phosphoribosyl-AMP. 1-(5-Phospho-D-ribosyl)-ATP + H2O <=> Phosphoribosyl-AMP + Diphosphate (R04035, EC 3.6.1.31). Catalysed by phosphoribosyl-AMP cyclohydrolase / phosphoribosyl-ATP pyrophosphohydrolase: Lepto7376_2694.
3) Phosphoribosyl-AMP <=> 5-(5-Phospho-D-ribosylaminoformimino)-1-(5-phosphoribosyl)-imidazole-4-carboxamide. Phosphoribosyl-AMP + H2O <=> 5-(5-Phospho-D-ribosylaminoformimino)-1-(5-phosphoribosyl)-imidazole-4-carboxamide (R04037, EC 3.5.4.19). Catalysed by phosphoribosyl-AMP cyclohydrolase / phosphoribosyl-ATP pyrophosphohydrolase: Lepto7376_2694.
4) 5-(5-Phospho-D-ribosylaminoformimino)-1-(5-phosphoribosyl)-imidazole-4-carboxamide <=> N-(5'-Phospho-D-1'-ribulosylformimino)-5-amino-1-(5''-phospho-D-ribosyl)-4-imidazolecarboxamide (R04640, EC 5.3.1.16). Catalysed by phosphoribosylformimino-5-aminoimidazole carboxamide ribotide isomerase: Lepto7376_0543.
5) N-(5'-Phospho-D-1'-ribulosylformimino)-5-amino-1-(5''-phospho-D-ribosyl)-4-imidazolecarboxamide <=> D-erythro-1-(Imidazol-4-yl)glycerol 3-phosphate. N-(5'-Phospho-D-1'-ribulosylformimino)-5-amino-1-(5''-phospho-D-ribosyl)-4-imidazolecarboxamide + L-Glutamine <=> D-erythro-1-(Imidazol-4-yl)glycerol 3-phosphate + 1-(5'-Phosphoribosyl)-5-amino-4-imidazolecarboxamide + L-Glutamate (R04558, EC 4.3.2.10). Catalysed by imidazole glycerol-phosphate synthase subunit HisF: Lepto7376_2672; imidazole glycerol-phosphate synthase subunit HisH: Lepto7376_2681.
6) D-erythro-1-(Imidazol-4-yl)glycerol 3-phosphate <=> 3-(Imidazol-4-yl)-2-oxopropyl phosphate. D-erythro-1-(Imidazol-4-yl)glycerol 3-phosphate <=> 3-(Imidazol-4-yl)-2-oxopropyl phosphate + H2O (R03457, EC 4.2.1.19). Catalysed by imidazoleglycerol-phosphate dehydratase: Lepto7376_2912.
7) 3-(Imidazol-4-yl)-2-oxopropyl phosphate <=> L-Histidinol phosphate. L-Histidinol phosphate + 2-Oxoglutarate <=> 3-(Imidazol-4-yl)-2-oxopropyl phosphate + L-Glutamate (R03243, EC 2.6.1.9). Catalysed by histidinol-phosphate aminotransferase: Lepto7376_4295.
8) L-Histidinol phosphate <=> L-Histidinol. Reaction R03013. No gene is listed for this step.
9) L-Histidinol <=> L-Histidinal. L-Histidinol + NAD+ <=> L-Histidinal + NADH + H+ (R03012, EC 1.1.1.23). Catalysed by histidinol dehydrogenase: Lepto7376_2444.
10) L-Histidinal <=> L-Histidine. L-Histidinal + H2O + NAD+ <=> L-Histidine + NADH + H+ (R01163, EC 1.1.1.23). Catalysed by histidinol dehydrogenase: Lepto7376_2444.

Phylloquinone biosynthesis, chorismate (+ phytyl-PP) => phylloquinol (module M00932, partly present):
1) Chorismate <=> Isochorismate (R01717, EC 5.4.4.2). Catalysed by menaquinone-specific isochorismate synthase: Lepto7376_3592.
2) Isochorismate <=> 2-Succinyl-5-enolpyruvyl-6-hydroxy-3-cyclohexene-1-carboxylate. Isochorismate + 2-Oxoglutarate <=> 2-Succinyl-5-enolpyruvyl-6-hydroxy-3-cyclohexene-1-carboxylate + CO2 (R08165, EC 2.2.1.9). Catalysed by 2-succinyl-5-enolpyruvyl-6-hydroxy-3-cyclohexene-1-carboxylate synthase: Lepto7376_2659.
3) 2-Succinyl-5-enolpyruvyl-6-hydroxy-3-cyclohexene-1-carboxylate <=> (1R,6R)-6-Hydroxy-2-succinylcyclohexa-2,4-diene-1-carboxylate. Reaction R08166. No gene is listed for this step.
